One subsystem of iEco1339_MG1655 (cslavenc/allofbiologyateth), a genome-scale metabolic model of Escherichia coli str. K-12 substr. MG1655: 344 reactions and 49 genes (part 2 of 2).

- D-Glucosamine 6-phosphate (m_gam6p_e_Extracellular) => D-Glucosamine 6-phosphate (m_gam6p_e_Extracellular_boundary) in the extracellular. D-Glucosamine 6-phosphate exchange, encoded by NONE.
- D-Glucosamine (m_gam_e_Extracellular) => D-Glucosamine (m_gam_e_Extracellular_boundary) in the extracellular. D-Glucosamine exchange, encoded by NONE.
- gamma-butyrobetaine (m_gbbtn_e_Extracellular) => gamma-butyrobetaine (m_gbbtn_e_Extracellular_boundary) in the extracellular. gamma-butyrobetaine exchange, encoded by NONE.
- GDP (m_gdp_e_Extracellular) => GDP (m_gdp_e_Extracellular_boundary) in the extracellular. GDP exchange, encoded by NONE.
- D-Gluconate (m_glcn_e_Extracellular) => D-Gluconate (m_glcn_e_Extracellular_boundary) in the extracellular. D-Gluconate exchange, encoded by NONE.
- D-Glucarate (m_glcr_e_Extracellular) => D-Glucarate (m_glcr_e_Extracellular_boundary) in the extracellular. D-Glucarate exchange, encoded by NONE.
- D-Glucuronate 1-phosphate (m_glcur1p_e_Extracellular) => D-Glucuronate 1-phosphate (m_glcur1p_e_Extracellular_boundary) in the extracellular. D-Glucuronate 1-phosphate exchange, encoded by NONE.
- D-Glucuronate (m_glcur_e_Extracellular) => D-Glucuronate (m_glcur_e_Extracellular_boundary) in the extracellular. D-Glucuronate exchange, encoded by NONE.
- D-Glucose (m_glc_d_e_Extracellular) <=> D-Glucose (m_glc_d_e_Extracellular_boundary) in the extracellular. D-Glucose exchange, encoded by NONE.
- L-Glutamine (m_gln_l_e_Extracellular) => L-Glutamine (m_gln_l_e_Extracellular_boundary) in the extracellular. L-Glutamine exchange, encoded by NONE.
- L-Glutamate (m_glu_l_e_Extracellular) => L-Glutamate (m_glu_l_e_Extracellular_boundary) in the extracellular. L-Glutamate exchange, encoded by NONE.
- D-Glyceraldehyde (m_glyald_e_Extracellular) => D-Glyceraldehyde (m_glyald_e_Extracellular_boundary) in the extracellular. D-Glyceraldehyde exchange, encoded by NONE.
- Glycine betaine (m_glyb_e_Extracellular) => Glycine betaine (m_glyb_e_Extracellular_boundary) in the extracellular. Glycine betaine exchange, encoded by NONE.
- Glycerol 2-phosphate (m_glyc2p_e_Extracellular) => Glycerol 2-phosphate (m_glyc2p_e_Extracellular_boundary) in the extracellular. Glycerol 2-phosphate exchange, encoded by NONE.
- Glycerol 3-phosphate (m_glyc3p_e_Extracellular) => Glycerol 3-phosphate (m_glyc3p_e_Extracellular_boundary) in the extracellular. Glycerol 3-phosphate exchange, encoded by NONE.
- Glycolate (m_glyclt_e_Extracellular) => Glycolate (m_glyclt_e_Extracellular_boundary) in the extracellular. Glycolate exchange, encoded by NONE.
- Glycerol (m_glyc_e_Extracellular) => Glycerol (m_glyc_e_Extracellular_boundary) in the extracellular. Glycerol exchange, encoded by NONE.
- (R)-Glycerate (m_glyc_r_e_Extracellular) => (R)-Glycerate (m_glyc_r_e_Extracellular_boundary) in the extracellular. (R)-Glycerate exchange, encoded by NONE.
- Glycine (m_gly_e_Extracellular) => Glycine (m_gly_e_Extracellular_boundary) in the extracellular. Glycine exchange, encoded by NONE.
- GMP (m_gmp_e_Extracellular) => GMP (m_gmp_e_Extracellular_boundary) in the extracellular. GMP exchange, encoded by NONE.
- Guanosine (m_gsn_e_Extracellular) => Guanosine (m_gsn_e_Extracellular_boundary) in the extracellular. Guanosine exchange, encoded by NONE.
- Oxidized glutathione (m_gthox_e_Extracellular) => Oxidized glutathione (m_gthox_e_Extracellular_boundary) in the extracellular. Oxidized glutathione exchange, encoded by NONE.
- Reduced glutathione (m_gthrd_e_Extracellular) => Reduced glutathione (m_gthrd_e_Extracellular_boundary) in the extracellular. Reduced glutathione exchange, encoded by NONE.
- GTP (m_gtp_e_Extracellular) => GTP (m_gtp_e_Extracellular_boundary) in the extracellular. GTP exchange, encoded by NONE.
- Guanine (m_gua_e_Extracellular) => Guanine (m_gua_e_Extracellular_boundary) in the extracellular. Guanine exchange, encoded by NONE.
- Hydrogen peroxide (m_h2o2_e_Extracellular) => Hydrogen peroxide (m_h2o2_e_Extracellular_boundary) in the extracellular. Hydrogen peroxide exchange, encoded by NONE.
- H2O (m_h2o_e_Extracellular) <=> H2O (m_h2o_e_Extracellular_boundary) in the extracellular. H2O exchange, encoded by NONE.
- Hydrogen sulfide (m_h2s_e_Extracellular) => Hydrogen sulfide (m_h2s_e_Extracellular_boundary) in the extracellular. Hydrogen sulfide exchange, encoded by NONE.
- H2 (m_h2_e_Extracellular) => H2 (m_h2_e_Extracellular_boundary) in the extracellular. H2 exchange, encoded by NONE.
- hepta-acylated core oligosaccharide lipid A (E. coli) (m_hacolipa_e_Extracellular) => hepta-acylated core oligosaccharide lipid A (E. coli) (m_hacolipa_e_Extracellular_boundary) in the extracellular. hepta-acylated core oligosaccharide lipid A (E. coli) exchange, encoded by NONE.
- hepta-acylated KDO(2)-lipid (A) (m_halipa_e_Extracellular) => hepta-acylated KDO(2)-lipid (A) (m_halipa_e_Extracellular_boundary) in the extracellular. hepta-acylated KDO(2)-lipid (A) exchange, encoded by NONE.
- Hexadecanoate (n-C16:0) (m_hdca_e_Extracellular) => Hexadecanoate (n-C16:0) (m_hdca_e_Extracellular_boundary) in the extracellular. Hexadecanoate (n-C16:0) exchange, encoded by NONE.
- Hexadecenoate (n-C16:1) (m_hdcea_e_Extracellular) => Hexadecenoate (n-C16:1) (m_hdcea_e_Extracellular_boundary) in the extracellular. hexadecenoate (n-C16:1) exchange, encoded by NONE.
- Hg2+ (m_hg2_e_Extracellular) => Hg2+ (m_hg2_e_Extracellular_boundary) in the extracellular. Hg2+ exchange, encoded by NONE.
- L-Histidine (m_his_l_e_Extracellular) => L-Histidine (m_his_l_e_Extracellular_boundary) in the extracellular. L-Histidine exchange, encoded by NONE.
- L-Homoserine (m_hom_l_e_Extracellular) => L-Homoserine (m_hom_l_e_Extracellular_boundary) in the extracellular. L-Homoserine exchange, encoded by NONE.
- Hypoxanthine (m_hxan_e_Extracellular) => Hypoxanthine (m_hxan_e_Extracellular_boundary) in the extracellular. Hypoxanthine exchange, encoded by NONE.
- Hexanoate (n-C6:0) (m_hxa_e_Extracellular) => Hexanoate (n-C6:0) (m_hxa_e_Extracellular_boundary) in the extracellular. Hexanoate (n-C6:0) exchange, encoded by NONE.
- H+ (m_h_e_Extracellular) <=> H+ (m_h_e_Extracellular_boundary) in the extracellular. H+ exchange, encoded by NONE.
- L-Idonate (m_idon_l_e_Extracellular) => L-Idonate (m_idon_l_e_Extracellular_boundary) in the extracellular. L-Idonate exchange, encoded by NONE.
- L-Isoleucine (m_ile_l_e_Extracellular) => L-Isoleucine (m_ile_l_e_Extracellular_boundary) in the extracellular. L-Isoleucine exchange, encoded by NONE.
- IMP (m_imp_e_Extracellular) => IMP (m_imp_e_Extracellular_boundary) in the extracellular. IMP exchange, encoded by NONE.
- Indole (m_indole_e_Extracellular) => Indole (m_indole_e_Extracellular_boundary) in the extracellular. Indole exchange, encoded by NONE.
- myo-Inositol (m_inost_e_Extracellular) => myo-Inositol (m_inost_e_Extracellular_boundary) in the extracellular. myo-Inositol exchange, encoded by NONE.
- Inosine (m_ins_e_Extracellular) => Inosine (m_ins_e_Extracellular_boundary) in the extracellular. Inosine exchange, encoded by NONE.
- Isethionic acid (m_isetac_e_Extracellular) => Isethionic acid (m_isetac_e_Extracellular_boundary) in the extracellular. Isethionic acid exchange, encoded by NONE.
- KDO(2)-lipid IV(A) (m_kdo2lipid4_e_Extracellular) => KDO(2)-lipid IV(A) (m_kdo2lipid4_e_Extracellular_boundary) in the extracellular. KDO(2)-lipid IV(A) exchange, encoded by NONE.
- potassium (m_k_e_Extracellular) <=> potassium (m_k_e_Extracellular_boundary) in the extracellular. K+ exchange, encoded by NONE.
- D-Lactate (m_lac_d_e_Extracellular) => D-Lactate (m_lac_d_e_Extracellular_boundary) in the extracellular. D-lactate exchange, encoded by NONE.
- L-Lactate (m_lac_l_e_Extracellular) => L-Lactate (m_lac_l_e_Extracellular_boundary) in the extracellular. L-Lactate exchange, encoded by NONE.
- L-alanine-D-glutamate-meso-2,6-diaminoheptanedioate-D-alanine (m_laladglumdapdala_e_Extracellular) => L-alanine-D-glutamate-meso-2,6-diaminoheptanedioate-D-alanine (m_laladglumdapdala_e_Extracellular_boundary) in the extracellular. L-alanine-D-glutamate-meso-2,6-diaminoheptanedioate-D-alanine exchange, encoded by NONE.
- L-alanine-D-glutamate-meso-2,6-diaminoheptanedioate (m_laladglumdap_e_Extracellular) => L-alanine-D-glutamate-meso-2,6-diaminoheptanedioate (m_laladglumdap_e_Extracellular_boundary) in the extracellular. L-alanine-D-glutamate-meso-2,6-diaminoheptanedioate exchange, encoded by NONE.
- Lactose (m_lcts_e_Extracellular) => Lactose (m_lcts_e_Extracellular_boundary) in the extracellular. Lactose exchange, encoded by NONE.
- L-Leucine (m_leu_l_e_Extracellular) => L-Leucine (m_leu_l_e_Extracellular_boundary) in the extracellular. L-Leucine exchange, encoded by NONE.
- cold adapted KDO(2)-lipid (A) (m_lipa_cold_e_Extracellular) => cold adapted KDO(2)-lipid (A) (m_lipa_cold_e_Extracellular_boundary) in the extracellular. cold adapted KDO(2)-lipid (A) exchange, encoded by NONE.
- KDO(2)-lipid (A) (m_lipa_e_Extracellular) => KDO(2)-lipid (A) (m_lipa_e_Extracellular_boundary) in the extracellular. KDO(2)-lipid (A) exchange, encoded by NONE.
- L-Lysine (m_lys_l_e_Extracellular) => L-Lysine (m_lys_l_e_Extracellular_boundary) in the extracellular. L-Lysine exchange, encoded by NONE.
- L-Lyxose (m_lyx_l_e_Extracellular) => L-Lyxose (m_lyx_l_e_Extracellular_boundary) in the extracellular. L-Lyxose exchange, encoded by NONE.
- Maltohexaose (m_malthx_e_Extracellular) => Maltohexaose (m_malthx_e_Extracellular_boundary) in the extracellular. Maltohexaose exchange, encoded by NONE.
- Maltopentaose (m_maltpt_e_Extracellular) => Maltopentaose (m_maltpt_e_Extracellular_boundary) in the extracellular. Maltopentaose exchange, encoded by NONE.
- Maltotriose (m_malttr_e_Extracellular) => Maltotriose (m_malttr_e_Extracellular_boundary) in the extracellular. Maltotriose exchange, encoded by NONE.
- Maltotetraose (m_maltttr_e_Extracellular) => Maltotetraose (m_maltttr_e_Extracellular_boundary) in the extracellular. Maltotetraose exchange, encoded by NONE.
- Maltose (m_malt_e_Extracellular) => Maltose (m_malt_e_Extracellular_boundary) in the extracellular. Maltose exchange, encoded by NONE.
- D-Malate (m_mal_d_e_Extracellular) => D-Malate (m_mal_d_e_Extracellular_boundary) in the extracellular. D-Malate exchange, encoded by NONE.
- L-Malate (m_mal_l_e_Extracellular) => L-Malate (m_mal_l_e_Extracellular_boundary) in the extracellular. L-Malate exchange, encoded by NONE.
- D-Mannose 6-phosphate (m_man6p_e_Extracellular) => D-Mannose 6-phosphate (m_man6p_e_Extracellular_boundary) in the extracellular. D-Mannose 6-phosphate exchange, encoded by NONE.
- 2(alpha-D-Mannosyl)-D-glycerate (m_manglyc_e_Extracellular) => 2(alpha-D-Mannosyl)-D-glycerate (m_manglyc_e_Extracellular_boundary) in the extracellular. 2(alpha-D-Mannosyl)-D-glycerate exchange, encoded by NONE.
- D-Mannose (m_man_e_Extracellular) => D-Mannose (m_man_e_Extracellular_boundary) in the extracellular. D-Mannose exchange, encoded by NONE.
- Melibiose (m_melib_e_Extracellular) => Melibiose (m_melib_e_Extracellular_boundary) in the extracellular. Melibiose exchange, encoded by NONE.
- L-methionine-R-sulfoxide (m_metsox_r_l_e_Extracellular) => L-methionine-R-sulfoxide (m_metsox_r_l_e_Extracellular_boundary) in the extracellular. L-methionine-R-sulfoxide exchange, encoded by NONE.
- L-Methionine Sulfoxide (m_metsox_s_l_e_Extracellular) => L-Methionine Sulfoxide (m_metsox_s_l_e_Extracellular_boundary) in the extracellular. L-Methionine S-oxide exchange, encoded by NONE.
- D-Methionine (m_met_d_e_Extracellular) => D-Methionine (m_met_d_e_Extracellular_boundary) in the extracellular. D-Methionine exchange, encoded by NONE.
- L-Methionine (m_met_l_e_Extracellular) => L-Methionine (m_met_l_e_Extracellular_boundary) in the extracellular. L-Methionine exchange, encoded by NONE.
- magnesium (m_mg2_e_Extracellular) <=> magnesium (m_mg2_e_Extracellular_boundary) in the extracellular. Mg exchange, encoded by NONE.
- myo-Inositol hexakisphosphate (m_minohp_e_Extracellular) => myo-Inositol hexakisphosphate (m_minohp_e_Extracellular_boundary) in the extracellular. myo-Inositol hexakisphosphate exchange, encoded by NONE.
- S-Methyl-L-methionine (m_mmet_e_Extracellular) => S-Methyl-L-methionine (m_mmet_e_Extracellular_boundary) in the extracellular. S-Methyl-L-methionine exchange, encoded by NONE.
- Mn2+ (m_mn2_e_Extracellular) <=> Mn2+ (m_mn2_e_Extracellular_boundary) in the extracellular. Mn2+ exchange, encoded by NONE.
- D-Mannitol (m_mnl_e_Extracellular) => D-Mannitol (m_mnl_e_Extracellular_boundary) in the extracellular. D-Mannitol exchange, encoded by NONE.
- Molybdate (m_mobd_e_Extracellular) <=> Molybdate (m_mobd_e_Extracellular_boundary) in the extracellular. Molybdate exchange, encoded by NONE.
- methanesulfonate (m_mso3_e_Extracellular) => methanesulfonate (m_mso3_e_Extracellular_boundary) in the extracellular. methanesulfonate exchange, encoded by NONE.
- Nitrous oxide (m_n2o_e_Extracellular) => Nitrous oxide (m_n2o_e_Extracellular_boundary) in the extracellular. Nitrous oxide exchange, encoded by NONE.
- Sodium (m_na1_e_Extracellular) => Sodium (m_na1_e_Extracellular_boundary) in the extracellular. Sodium exchange, encoded by NONE.
- Nicotinate (m_nac_e_Extracellular) => Nicotinate (m_nac_e_Extracellular_boundary) in the extracellular. Nicotinate exchange, encoded by NONE.
- Ammonium (m_nh4_e_Extracellular) <=> Ammonium (m_nh4_e_Extracellular_boundary) in the extracellular. Ammonia exchange, encoded by NONE.
- nickel (m_ni2_e_Extracellular) => nickel (m_ni2_e_Extracellular_boundary) in the extracellular. Ni2+ exchange, encoded by NONE.
- NMN (m_nmn_e_Extracellular) => NMN (m_nmn_e_Extracellular_boundary) in the extracellular. NMN exchange, encoded by NONE.
- Nitrite (m_no2_e_Extracellular) => Nitrite (m_no2_e_Extracellular_boundary) in the extracellular. Nitrite exchange, encoded by NONE.
- Nitrate (m_no3_e_Extracellular) => Nitrate (m_no3_e_Extracellular_boundary) in the extracellular. Nitrate exchange, encoded by NONE.
- Nitric oxide (m_no_e_Extracellular) => Nitric oxide (m_no_e_Extracellular_boundary) in the extracellular. Nitric oxide exchange, encoded by NONE.
- (O16 antigen)x4 core oligosaccharide lipid A (m_o16a4colipa_e_Extracellular) => (O16 antigen)x4 core oligosaccharide lipid A (m_o16a4colipa_e_Extracellular_boundary) in the extracellular. (O16 antigen)x4 core oligosaccharide lipid A exchange, encoded by NONE.
- Superoxide anion (m_o2s_e_Extracellular) => Superoxide anion (m_o2s_e_Extracellular_boundary) in the extracellular. Superoxide anion exchange, encoded by NONE.
- O2 (m_o2_e_Extracellular) <=> O2 (m_o2_e_Extracellular_boundary) in the extracellular. O2 exchange, encoded by NONE.
- octadecanoate (n-C18:0) (m_ocdca_e_Extracellular) => octadecanoate (n-C18:0) (m_ocdca_e_Extracellular_boundary) in the extracellular. octadecanoate (n-C18:0) exchange, encoded by NONE.
- octadecenoate (n-C18:1) (m_ocdcea_e_Extracellular) => octadecenoate (n-C18:1) (m_ocdcea_e_Extracellular_boundary) in the extracellular. octadecenoate (n-C18:1) exchange, encoded by NONE.
- octanoate (n-C8:0) (m_octa_e_Extracellular) => octanoate (n-C8:0) (m_octa_e_Extracellular_boundary) in the extracellular. octanoate (n-C8:0) exchange, encoded by NONE.
- Ornithine (m_orn_e_Extracellular) => Ornithine (m_orn_e_Extracellular_boundary) in the extracellular. Ornithine exchange, encoded by NONE.
- Orotate (m_orot_e_Extracellular) => Orotate (m_orot_e_Extracellular_boundary) in the extracellular. Orotate exchange, encoded by NONE.
- Phenylacetaldehyde (m_pacald_e_Extracellular) => Phenylacetaldehyde (m_pacald_e_Extracellular_boundary) in the extracellular. Phenylacetaldehyde exchange, encoded by NONE.
- Phenethylamine (m_peamn_e_Extracellular) => Phenethylamine (m_peamn_e_Extracellular_boundary) in the extracellular. Phenethylamine exchange, encoded by NONE.
- Protoheme (m_pheme_e_Extracellular) => Protoheme (m_pheme_e_Extracellular_boundary) in the extracellular. Protoheme exchange, encoded by NONE.
- L-Phenylalanine (m_phe_l_e_Extracellular) => L-Phenylalanine (m_phe_l_e_Extracellular_boundary) in the extracellular. L-Phenylalanine exchange, encoded by NONE.
- Phosphate (m_pi_e_Extracellular) <=> Phosphate (m_pi_e_Extracellular_boundary) in the extracellular. Phosphate exchange, encoded by NONE.
- (R)-Pantothenate (m_pnto_r_e_Extracellular) => (R)-Pantothenate (m_pnto_r_e_Extracellular_boundary) in the extracellular. (R)-Pantothenate exchange, encoded by NONE.
- Propanal (m_ppal_e_Extracellular) => Propanal (m_ppal_e_Extracellular_boundary) in the extracellular. Propanal exchange, encoded by NONE.
- Propionate (n-C3:0) (m_ppa_e_Extracellular) => Propionate (n-C3:0) (m_ppa_e_Extracellular_boundary) in the extracellular. Propionate exchange, encoded by NONE.
- Phenylpropanoate (m_pppn_e_Extracellular) => Phenylpropanoate (m_pppn_e_Extracellular_boundary) in the extracellular. Phenylpropanoate exchange, encoded by NONE.
- Phosphonate (m_ppt_e_Extracellular) => Phosphonate (m_ppt_e_Extracellular_boundary) in the extracellular. Phosphonate exchange, encoded by NONE.
- L-Prolinylglycine (m_progly_e_Extracellular) => L-Prolinylglycine (m_progly_e_Extracellular_boundary) in the extracellular. L-Prolinylglycine exchange, encoded by NONE.
- L-Proline (m_pro_l_e_Extracellular) => L-Proline (m_pro_l_e_Extracellular_boundary) in the extracellular. L-Proline exchange, encoded by NONE.
- psicoselysine (m_psclys_e_Extracellular) => psicoselysine (m_psclys_e_Extracellular_boundary) in the extracellular. psicoselysine exchange, encoded by NONE.
- O-Phospho-L-serine (m_pser_l_e_Extracellular) => O-Phospho-L-serine (m_pser_l_e_Extracellular_boundary) in the extracellular. O-Phospho-L-serine exchange, encoded by NONE.
- Putrescine (m_ptrc_e_Extracellular) => Putrescine (m_ptrc_e_Extracellular_boundary) in the extracellular. Putrescine exchange, encoded by NONE.
- Pyruvate (m_pyr_e_Extracellular) => Pyruvate (m_pyr_e_Extracellular_boundary) in the extracellular. Pyruvate exchange, encoded by NONE.
- alpha-D-Ribose 5-phosphate (m_r5p_e_Extracellular) => alpha-D-Ribose 5-phosphate (m_r5p_e_Extracellular_boundary) in the extracellular. alpha-D-Ribose 5-phosphate exchange, encoded by NONE.
- D-Ribose (m_rib_d_e_Extracellular) => D-Ribose (m_rib_d_e_Extracellular_boundary) in the extracellular. D-Ribose exchange, encoded by NONE.
- L-Rhamnose (m_rmn_e_Extracellular) => L-Rhamnose (m_rmn_e_Extracellular_boundary) in the extracellular. L-Rhamnose exchange, encoded by NONE.
- D-Sorbitol (m_sbt_d_e_Extracellular) => D-Sorbitol (m_sbt_d_e_Extracellular_boundary) in the extracellular. D-Sorbitol exchange, encoded by NONE.
- D-Serine (m_ser_d_e_Extracellular) => D-Serine (m_ser_d_e_Extracellular_boundary) in the extracellular. D-Serine exchange, encoded by NONE.
- L-Serine (m_ser_l_e_Extracellular) => L-Serine (m_ser_l_e_Extracellular_boundary) in the extracellular. L-Serine exchange, encoded by NONE.
- Shikimate (m_skm_e_Extracellular) => Shikimate (m_skm_e_Extracellular_boundary) in the extracellular. Shikimate exchange, encoded by NONE.
- sulfur dioxide (m_so2_e_Extracellular) => sulfur dioxide (m_so2_e_Extracellular_boundary) in the extracellular. sulfur dioxide exchange, encoded by NONE.
- Sulfite (m_so3_e_Extracellular) => Sulfite (m_so3_e_Extracellular_boundary) in the extracellular. Sulfite exchange, encoded by NONE.
- Sulfate (m_so4_e_Extracellular) <=> Sulfate (m_so4_e_Extracellular_boundary) in the extracellular. Sulfate exchange, encoded by NONE.
- Spermidine (m_spmd_e_Extracellular) => Spermidine (m_spmd_e_Extracellular_boundary) in the extracellular. Spermidine exchange, encoded by NONE.
- Succinate (m_succ_e_Extracellular) => Succinate (m_succ_e_Extracellular_boundary) in the extracellular. Succinate exchange, encoded by NONE.
- Sucrose (m_sucr_e_Extracellular) => Sucrose (m_sucr_e_Extracellular_boundary) in the extracellular. Sucrose exchange, encoded by NONE.
- sulfoacetate (m_sulfac_e_Extracellular) => sulfoacetate (m_sulfac_e_Extracellular_boundary) in the extracellular. sulfoacetate exchange, encoded by NONE.
- L-tartrate (m_tartr_l_e_Extracellular) => L-tartrate (m_tartr_l_e_Extracellular_boundary) in the extracellular. L-tartrate exchange, encoded by NONE.
- Taurine (m_taur_e_Extracellular) => Taurine (m_taur_e_Extracellular_boundary) in the extracellular. Taurine exchange, encoded by NONE.
- Thiocyanate (m_tcynt_e_Extracellular) => Thiocyanate (m_tcynt_e_Extracellular_boundary) in the extracellular. Thiocyanate exchange, encoded by NONE.
- Thiamin (m_thm_e_Extracellular) => Thiamin (m_thm_e_Extracellular_boundary) in the extracellular. Thiamin exchange, encoded by NONE.
- L-Threonine O-3-phosphate (m_thrp_e_Extracellular) => L-Threonine O-3-phosphate (m_thrp_e_Extracellular_boundary) in the extracellular. L-Threonine O-3-phosphate exchange, encoded by NONE.
- L-Threonine (m_thr_l_e_Extracellular) => L-Threonine (m_thr_l_e_Extracellular_boundary) in the extracellular. L-Threonine exchange, encoded by NONE.
- Thymidine (m_thymd_e_Extracellular) => Thymidine (m_thymd_e_Extracellular_boundary) in the extracellular. Thymidine exchange, encoded by NONE.
- Thymine (m_thym_e_Extracellular) => Thymine (m_thym_e_Extracellular_boundary) in the extracellular. Thymine exchange, encoded by NONE.
- Trimethylamine N-oxide (m_tmao_e_Extracellular) => Trimethylamine N-oxide (m_tmao_e_Extracellular_boundary) in the extracellular. Trimethylamine N-oxide exchange, encoded by NONE.
- trimethylamine (m_tma_e_Extracellular) => trimethylamine (m_tma_e_Extracellular_boundary) in the extracellular. Trimethylamine exchange, encoded by NONE.
- Trehalose (m_tre_e_Extracellular) => Trehalose (m_tre_e_Extracellular_boundary) in the extracellular. Trehalose exchange, encoded by NONE.
- L-Tryptophan (m_trp_l_e_Extracellular) => L-Tryptophan (m_trp_l_e_Extracellular_boundary) in the extracellular. L-Tryptophan exchange, encoded by NONE.
- Thiosulfate (m_tsul_e_Extracellular) => Thiosulfate (m_tsul_e_Extracellular_boundary) in the extracellular. Thiosulfate exchange, encoded by NONE.
- tetradecanoate (n-C14:0) (m_ttdca_e_Extracellular) => tetradecanoate (n-C14:0) (m_ttdca_e_Extracellular_boundary) in the extracellular. tetradecanoate (n-C14:0) exchange, encoded by NONE.
- tetradecenoate (n-C14:1) (m_ttdcea_e_Extracellular) => tetradecenoate (n-C14:1) (m_ttdcea_e_Extracellular_boundary) in the extracellular. tetradecenoate (n-C14:1) exchange, encoded by NONE.
- tungstate (m_tungs_e_Extracellular) => tungstate (m_tungs_e_Extracellular_boundary) in the extracellular. tungstate exchange, encoded by NONE.
- Tyramine (m_tym_e_Extracellular) => Tyramine (m_tym_e_Extracellular_boundary) in the extracellular. Tyramine exchange, encoded by NONE.
- Phosphotyrosine (m_tyrp_e_Extracellular) => Phosphotyrosine (m_tyrp_e_Extracellular_boundary) in the extracellular. Phosphotyrosine exchange, encoded by NONE.
- L-Tyrosine (m_tyr_l_e_Extracellular) => L-Tyrosine (m_tyr_l_e_Extracellular_boundary) in the extracellular. L-Tyrosine exchange, encoded by NONE.
- UDP-N-acetyl-D-glucosamine (m_uacgam_e_Extracellular) => UDP-N-acetyl-D-glucosamine (m_uacgam_e_Extracellular_boundary) in the extracellular. UDP-N-acetyl-D-glucosamine exchange, encoded by NONE.
- UDP-N-acetyl-D-galactosamine (m_udpacgal_e_Extracellular) => UDP-N-acetyl-D-galactosamine (m_udpacgal_e_Extracellular_boundary) in the extracellular. UDP-N-acetyl-D-galactosamine exchange, encoded by NONE.
- UDPgalactose (m_udpgal_e_Extracellular) => UDPgalactose (m_udpgal_e_Extracellular_boundary) in the extracellular. UDPgalactose exchange, encoded by NONE.
- UDP-D-glucuronate (m_udpglcur_e_Extracellular) => UDP-D-glucuronate (m_udpglcur_e_Extracellular_boundary) in the extracellular. UDP-D-glucuronate exchange, encoded by NONE.
- UDPglucose (m_udpg_e_Extracellular) => UDPglucose (m_udpg_e_Extracellular_boundary) in the extracellular. UDPglucose exchange, encoded by NONE.
- UMP (m_ump_e_Extracellular) => UMP (m_ump_e_Extracellular_boundary) in the extracellular. UMP exchange, encoded by NONE.
- Uracil (m_ura_e_Extracellular) => Uracil (m_ura_e_Extracellular_boundary) in the extracellular. Uracil exchange, encoded by NONE.
- Urea (m_urea_e_Extracellular) => Urea (m_urea_e_Extracellular_boundary) in the extracellular. Urea exchange, encoded by NONE.
- Uridine (m_uri_e_Extracellular) => Uridine (m_uri_e_Extracellular_boundary) in the extracellular. Uridine exchange, encoded by NONE.
- L-Valine (m_val_l_e_Extracellular) => L-Valine (m_val_l_e_Extracellular_boundary) in the extracellular. L-Valine exchange, encoded by NONE.
- Xanthine (m_xan_e_Extracellular) => Xanthine (m_xan_e_Extracellular_boundary) in the extracellular. Xanthine exchange, encoded by NONE.
- Xanthosine 5'-phosphate (m_xmp_e_Extracellular) => Xanthosine 5'-phosphate (m_xmp_e_Extracellular_boundary) in the extracellular. Xanthosine 5'-phosphate exchange, encoded by NONE.
- Xanthosine (m_xtsn_e_Extracellular) => Xanthosine (m_xtsn_e_Extracellular_boundary) in the extracellular. Xanthosine exchange, encoded by NONE.
- L-Xylulose (m_xylu_l_e_Extracellular) => L-Xylulose (m_xylu_l_e_Extracellular_boundary) in the extracellular. L-Xylulose exchange, encoded by NONE.
- D-Xylose (m_xyl_d_e_Extracellular) => D-Xylose (m_xyl_d_e_Extracellular_boundary) in the extracellular. D-Xylose exchange, encoded by NONE.
- Zinc (m_zn2_e_Extracellular) <=> Zinc (m_zn2_e_Extracellular_boundary) in the extracellular. Zinc exchange, encoded by NONE.
- H+ + flavodoxin (oxidized) + NADPH => flavodoxin (reduced) + NADP+ in the cytosol. flavodoxin reductase (NADPH) (EC 1.18.1.2), encoded by (fldA [b0684] and fpr [b3924]) or (fldB [b2895] and fpr [b3924]).
- FMN + H2O + H+ => Riboflavin + Phosphate in the cytosol. FMN phosphatase, encoded by (ybjI [b0844]) or (yigB [b3812]).
- 0.001831 NAD+ [cytosol] + 0.1537 L-Methionine [cytosol] + 0.004737 Chloride [cytosol] + 0.2632 L-Glutamine [cytosol] + 0.007106 Fe2+ [cytosol] + 0.007895 magnesium [cytosol] + 0.003158 Cu2+ [cytosol] + 0.000223 Thiamine diphosphate [cytosol] + 0.000223 5,10-Methylenetetrahydrofolate [cytosol] + 0.2411 L-Aspartate [cytosol] + 54.462 H2O [cytosol] + 0.05684 L-Tryptophan [cytosol] + 0.011843 Ammonium [cytosol] + 0.000576 CoA [cytosol] + 0.3432 L-Lysine [cytosol] + 0.1441 UTP [cytosol] + 0.04889 phosphatidylethanolamine (dihexadec-9enoyl, n-C16:1) [periplasm] + 0.000223 10-Formyltetrahydrofolate [cytosol] + 0.02632 phosphatidylethanolamine (dihexadec-9enoyl, n-C16:1) [cytosol] + 0.04148 phosphatidylethanolamine (dihexadecanoyl, n-C16:0) [periplasm] + 0.09158 L-Cysteine [cytosol] + 0.003158 Mn2+ [cytosol] + 59.984 ATP [cytosol] + 0.2158 L-Serine [cytosol] + 0.003948 Sulfate [cytosol] + 0.000223 S-Adenosyl-L-methionine [cytosol] + 0.2632 L-Glutamate [cytosol] + 0.000447 NADP+ [cytosol] + 0.2958 L-Arginine [cytosol] + 0.5137 L-Alanine [cytosol] + 0.007106 Fe3+ [cytosol] + 0.000223 Riboflavin [cytosol] + 0.01945 KDO(2)-lipid IV(A) [extracellular] + 0.2151 GTP [cytosol] + 0.4232 L-Valine [cytosol] + 0.6126 Glycine [cytosol] + 0.000223 2-Octaprenyl-6-hydroxyphenol [cytosol] + 0.02617 dATP [cytosol] + 0.1759 L-Phenylalanine [cytosol] + 0.02617 dTTP [cytosol] + 0.000223 FAD [cytosol] + 0.1776 potassium [cytosol] + 0.003158 Co2+ [cytosol] + 0.02702 dGTP [cytosol] + 0.000223 Pyridoxal 5'-phosphate [cytosol] + 0.1335 CTP [cytosol] + 0.4505 L-Leucine [cytosol] + 0.000223 Protoheme [cytosol] + 0.2211 L-Proline [cytosol] + 5.5e-05 Undecaprenyl diphosphate [cytosol] + 0.09474 L-Histidine [cytosol] + 0.000223 Siroheme [cytosol] + 0.004737 Calcium [cytosol] + 0.000223 5,6,7,8-Tetrahydrofolate [cytosol] + 0.2411 L-Asparagine [cytosol] + 0.02702 dCTP [cytosol] + 0.2905 L-Isoleucine [cytosol] + 0.01389 two disacharide linked murein units, pentapeptide crosslinked tetrapeptide (A2pm->D-ala) (middle of chain) [periplasm] + 0.1379 L-Tyrosine [cytosol] + 0.003158 Molybdate [cytosol] + 0.02233 phosphatidylethanolamine (dihexadecanoyl, n-C16:0) [cytosol] + 0.2537 L-Threonine [cytosol] + 0.003158 Zinc [cytosol] => 0.7739 Diphosphate [cytosol] + 59.81 H+ [cytosol] + 59.81 ADP [cytosol] + 59.806 Phosphate [cytosol]. core biomass reaction, encoded by NONE.
- galactosamine-6-P + H2O => Ammonium + D-Tagatose 6-phosphate in the cytosol. Galactosamine-6-phosphate deaminase, encoded by agaI [b3141].
- glutaredoxin (oxidized) + 2 Reduced glutathione => glutaredoxin (reduced) + Oxidized glutathione in the cytosol. glutaredoxin reductase (EC 1.8.4.2), encoded by (grxC [b3610]) or (grxA [b0849]) or (grxD [b1654]) or (grxB [b1064]).
- 1-chloro-2,4-dinitrobenzene + Reduced glutathione <=> H+ + 2,4-dinitrophenyl-S-glutathione + hydrochloric acid in the cytosol. glutathione S-transferase, encoded by (gstA [b1635]) or (yfcF [b2301]) or (yfcG [b2302]).
- CO2 + H2O <=> Bicarbonate + H+ in the cytosol. HCO3 equilibration reaction (EC 4.2.1.1), encoded by (cynT [b0339]) or (can [b0126]).
- L-Glutamine + S-Adenosyl-L-methionine => N5-methyl-L-glutamine + S-Adenosyl-L-homocysteine + H+ in the cytosol. N5-glutamine methyltransferase, encoded by prmB [b2330].
- Oxalureate + Phosphate => Carbamoyl phosphate + Oxamate in the cytosol. oxamate transcarbamoylase (EC 2.1.3.5), encoded by NONE.
- Oxamate (m_oxam_c_Cytosol) => Oxamate (m_oxam_c_Cytosol_boundary) in the cytosol. Sink needed to allow oxamate to leave system, encoded by NONE.
- Phosphonate + H2O => Phosphate + H2 in the periplasm. Phosphonate hydrogenase (periplasm), encoded by phoA [b0383].
- 2-keto-3-deoxy-L-rhamnonate (KDR) <=> D-Lactaldehyde + Pyruvate in the cytosol. retro-aldol cleavage, encoded by yfaU [b2245].
- ATP + H2O + Selenide => Phosphate + Selenophosphate + AMP in the cytosol. Selenophosphate synthase (EC 2.7.9.3), encoded by selD [b1764].
- 2-succinyl-5-enolpyruvyl-6-hydroxy-3-cyclohexene-1-carboxylate => H+ + Pyruvate + (1R,6R)-6-hydroxy-2-succinylcyclohexa-2,4-diene-1-carboxylate in the cytosol. (1R,6R)-2-succinyl-6-hydroxy-2,4-cyclohexadiene-1-carboxylate synthase, encoded by menH [b2263].
- 2 H+ + 2 Superoxide anion => O2 + Hydrogen peroxide in the cytosol. superoxide dismutase (EC 1.15.1.1), encoded by (sodA [b3908]) or (sodB [b1656]).
- 2 Superoxide anion + 2 H+ => O2 + Hydrogen peroxide in the periplasm. superoxide dismutase (EC 1.15.1.1), encoded by sodC [b1646].
- Reduced thioredoxin + Hydrogen peroxide => Oxidized thioredoxin + 2 H2O in the cytosol. hydrogen peroxide reductase (thioredoxin), encoded by (bcp [b2480] and trxC [b2582]) or (bcp [b2480] and trxA [b3781]).
- Urate + O2 + 2 H2O => CO2 + Allantoin + Hydrogen peroxide in the cytosol. uricase (EC 1.7.3.3), encoded by NONE.
- formyl-CoA + oxalate => oxalyl-CoA + Formate in the cytosol. formyl-CoA transferase, encoded by frc [b2374].
- oxalyl-CoA + H+ <=> formyl-CoA + CO2 in the cytosol. oxalyl-CoA carboxylase, encoded by oxc [b2373].

Subsystem: Unassigned